Respiration in Pseudomonas putida W619
Subsystem of AGORA2 Pseudomonas putida W619, a genome-scale metabolic model of Pseudomonas putida W619, version 2.01. It holds 23 reactions and 19 genes.
Reactions are grouped by the subsystem they have in other AGORA2 strains.

1. ATP synthase (four protons for one ATP), periplasmatic (ATPS4pp)
   ADP [cytoplasm] + 4 H+ [periplasm] + phosphate [cytoplasm] => ATP [cytoplasm] + H2O [cytoplasm] + 3 H+ [cytoplasm]

2. cytochrome-c oxidase (2 protons) (CYO1b), EC 1.9.3.1
   2 Ferrocytochrome C + 2 H+ + 0.5 O2 => 2 Ferricytochrome c + H2O  (cytoplasm)
   Genes: PPUTW619_RS00605 or PPUTW619_RS18055 or PPUTW619_RS18035 or PPUTW619_RS00610 or PPUTW619_RS18030 or PPUTW619_RS18050 or PPUTW619_RS18045 or PPUTW619_RS18025 or PPUTW619_RS18040 or PPUTW619_RS18020 or PPUTW619_RS00620

3. cytochrome-c oxidase (H+/e- = 2), periplasmatic (CYOO3pp)
   2 Ferrocytochrome C [cytoplasm] + 6 H+ [cytoplasm] + 0.5 O2 [cytoplasm] => 2 Ferricytochrome c [cytoplasm] + H2O [cytoplasm] + 4 H+ [periplasm]

4. cytochrome oxidase bd (ubiquinol-8: 2 protons), periplasmatic (CYTBDpp)
   2 H+ [cytoplasm] + 0.5 O2 [cytoplasm] + Ubiquinol-8 [cytoplasm] => H2O [cytoplasm] + 2 H+ [periplasm] + Ubiquinone-8 [cytoplasm]

5. formate dehydrogenase (quinone-8: 2 protons), periplasmatic (FDH2pp)
   Formate [cytoplasm] + 3 H+ [cytoplasm] + Ubiquinone-8 [cytoplasm] => CO2 [cytoplasm] + 2 H+ [periplasm] + Ubiquinol-8 [cytoplasm]

6. FMNH2-dependent monooxygenase (FDMO), EC 1.14.14.5
   Reduced FMN + Isethionic acid + O2 => FMN + glycolaldehyde + H2O + H+ + Sulfite  (cytoplasm)
   Genes: PPUTW619_RS25195

7. FMNH2-dependent monooxygenase (methanesulfonate) (FDMO2), EC 1.14.14.34, 1.14.14.5, 1.14.14.
   Reduced FMN + methanesulfonate + O2 => formaldehyde + FMN + H2O + H+ + Sulfite  (cytoplasm)
   Genes: PPUTW619_RS25195

8. FMNH2-dependent monooxygenase (ethanesulfonate) (FDMO3)
   ethanesulfonate + Reduced FMN + O2 => Acetaldehyde + FMN + H2O + H+ + Sulfite  (cytoplasm)
   Genes: PPUTW619_RS25195

9. FMNH2-dependent monooxygenase (butanesulfonate) (FDMO4), EC 1.14.14.5
   butanesulfonate + Reduced FMN + O2 => Butanal + FMN + H2O + H+ + Sulfite  (cytoplasm)
   Genes: PPUTW619_RS25195

10. FMN-dependent monooxygenase (hexanesulfonate) (FDMO5)
   Reduced FMN + hexanesulfonate + O2 => FMN + H2O + H+ + hexanal + Sulfite  (cytoplasm)
   Genes: PPUTW619_RS25195

11. FMNH2-dependent monooxygenase (sulfoacetate) (FDMO6)
   Reduced FMN + O2 + sulfoacetate => FMN + glyoxylate + H2O + H+ + Sulfite  (cytoplasm)
   Genes: PPUTW619_RS25195

12. ferredoxin oxidoreductase (FRDOr), EC 1.18.1.2
   Reduced ferredoxin + NADP+ <=> Oxidized ferredoxin + H+ + NADPH  (cytoplasm)
   Genes: PPUTW619_RS20335 or PPUTW619_RS03985

13. hydrogenase (ubiquinone-8: 2 protons), periplasmatic (HYD1pp)
   Hydrogen [cytoplasm] + 2 H+ [cytoplasm] + Ubiquinone-8 [cytoplasm] => 2 H+ [periplasm] + Ubiquinol-8 [cytoplasm]

14. NADH dehydrogenase (ubiquinone-8 ) (NADH5), EC 1.6.5.3
   H+ + NADH + Ubiquinone-8 => NAD+ + Ubiquinol-8  (cytoplasm)
   Genes: PPUTW619_RS22975 or PPUTW619_RS12020 or PPUTW619_RS11470

15. NADH dehydrogenase (ubiquinone-8 & 3.5 protons), periplasmatic (NADH6pp)
   4.5 H+ [cytoplasm] + NADH [cytoplasm] + Ubiquinone-8 [cytoplasm] => 3.5 H+ [periplasm] + NAD+ [cytoplasm] + Ubiquinol-8 [cytoplasm]

16. NADH dehydrogenase (demethylmenaquinone-8 & 0 protons) (NADH9), EC 1.6.5.3
   2-Demethylmenaquinone 8 + H+ + NADH => 2-Demethylmenaquinol 8 + NAD+  (cytoplasm)
   Genes: PPUTW619_RS22975 or PPUTW619_RS12020 or PPUTW619_RS11470

17. Nitrate reductase (Ubiquinol-8), periplasmatic (NO3R1pp)
   2 H+ [cytoplasm] + Nitrate [cytoplasm] + Ubiquinol-8 [cytoplasm] => H2O [cytoplasm] + 2 H+ [periplasm] + Nitrite [cytoplasm] + Ubiquinone-8 [cytoplasm]

18. nitrite Reductase (NADH) (NTRIR2x), EC 1.7.1.15
   5 H+ + 3 NADH + Nitrite => 2 H2O + 3 NAD+ + Ammonium  (cytoplasm)
   Genes: 390235.5.1269_49.peg or 390235.5.1270_52.peg

19. Nitrite reductase (NADP) (NTRIR2y), EC 1.7.1.4
   5 H+ + 3 NADPH + Nitrite => 2 H2O + 3 NADP+ + Ammonium  (cytoplasm)
   Genes: 390235.5.1269_49.peg or 390235.5.1270_52.peg

20. Cytochrome oxidase, proton pump (Menaquinol), periplasmatic (CYOmqpp)
   4 H+ [cytoplasm] + Menaquinol 8 [cytoplasm] + 0.5 O2 [cytoplasm] => H2O [cytoplasm] + 4 H+ [periplasm] + Menaquinone 8 [cytoplasm]

21. NADH dehydrogenase (menaquinone-8 & 0 protons) (NADH10), EC 1.6.5.3
   H+ + Menaquinone 8 + NADH => Menaquinol 8 + NAD+  (cytoplasm)
   Genes: PPUTW619_RS11470 or PPUTW619_RS22975 or PPUTW619_RS12020

22. cytochrome oxidase bd (menaquinol-8: 2 protons), periplasmatic (CYTBD2pp)
   2 H+ [cytoplasm] + Menaquinol 8 [cytoplasm] + 0.5 O2 [cytoplasm] => H2O [cytoplasm] + 2 H+ [periplasm] + Menaquinone 8 [cytoplasm]

23. Nitrate reductase (Menaquinol-8), periplasmatic (NO3R2pp)
   2 H+ [cytoplasm] + Menaquinol 8 [cytoplasm] + Nitrate [cytoplasm] => H2O [cytoplasm] + 2 H+ [periplasm] + Menaquinone 8 [cytoplasm] + Nitrite [cytoplasm]